One subsystem of 2702.191 (emmamglass/PATHGENN), a genome-scale metabolic model of Gardnerella vaginalis: 7 reactions and 7 genes.
The model file names no subsystems; reactions are grouped by the subsystem or pathway that their identifiers have in BiGG, VMH, KEGG or MetaCyc, so a group may be only a fragment of its pathway.
Identifiers like gvg:HMPREF0421_21244 are KEGG genes, often of other species, which seem to stand in for this genome's matching genes.

reaction | equation | compartment | EC | gene rule | PMID
Xylulokinase | D-Lyxulose + ATP <-> ADP + H+ + D-Xylulose5-phosphate | cytosol | 2.7.1.17 | gvg:HMPREF0421_21244 | -
L-ribulose-5-phosphate 4-epimerase | L-ribulose-5-phosphate <-> D-Xylulose5-phosphate | cytosol | 5.1.3.4 | gvg:HMPREF0421_20373 | -
GALU | UTP + Glucose-1-phosphate <-> PPi + UDP-glucose | cytosol | 2.7.7.9 | gvh:HMPREF9231_0746 | -
2-Dehydro-3-Deoxy-D-Pentonate Glycolaldehyde-Lyase (Pyruvate-Forming) | 2-Dehydro-3-deoxy-D-xylonate <-> Glycolaldehyde + Pyruvate | cytosol | 4.1.2.28 | est:DN752_12410 or gvg:HMPREF0421_20691 | -
L-Arabinose aldose-ketose-isomerase | alpha-L-Arabinose <-> L-Ribulose | cytosol | 5.3.1.4 | gvg:HMPREF0421_20374 | -
ATP:L-ribulose 5-phosphotransferase | ATP + L-Ribulose <-> L-ribulose-5-phosphate + ADP + H+ | cytosol | 2.7.1.16 | lpl:lp_3556 | -
ATP:D-ribulose 5-phosphotransferase | alpha-D-Ribulose + ATP <-> ADP + H+ + D-Ribulose5-phosphate | cytosol | 2.7.1.16 | lpl:lp_3556 | -

Genes: gvg:HMPREF0421_20373, gvg:HMPREF0421_21244, gvh:HMPREF9231_0746, est:DN752_12410, gvg:HMPREF0421_20691, gvg:HMPREF0421_20374, lpl:lp_3556

Subsystem: Pentose and glucuronate interconversions